Pyrimidine synthesis in Staphylococcus aureus M0695
Subsystem of AGORA2 Staphylococcus aureus M0695, a genome-scale metabolic model of Staphylococcus aureus M0695, version 2.01. It holds 23 reactions and 14 genes.

- 2 ATP + L-glutamine + H2O + Bicarbonate → 2 ADP + Carbamoyl phosphate + L-glutamate + 2 H+ + phosphate in the cytosol. Carbamoyl-Phosphate Synthase (Glutamine-Hydrolysing) (EC 6.3.5.5), encoded by 1213725.3.1096_4.peg or 1213725.3.1097_1.peg.
- L-aspartate + Carbamoyl phosphate → N-Carbamoyl-L-aspartate + H+ + phosphate in the cytosol. aspartate carbamoyltransferase (EC 2.1.3.2), encoded by 1213725.3.1094_5.peg.
- (S)-dihydroorotate + H2O ⇌ N-Carbamoyl-L-aspartate + H+ in the cytosol. Dihydroorotase (EC 3.5.2.3), encoded by 1213725.3.1095_6.peg.
- ATP + L-glutamine + H2O + UTP → ADP + CTP + L-glutamate + 2 H+ + phosphate in the cytosol. CTP Synthase (Glutamine) (EC 6.3.4.2), encoded by 1213725.3.2049_19.peg.
- (S)-dihydroorotate + Ubiquinone-8 → Orotate + Ubiquinol-8 in the cytosol. dihydoorotic acid dehydrogenase (quinone8) (EC 1.3.5.2), encoded by 1213725.3.2504_12.peg.
- Orotate + 5-Phospho-alpha-D-ribose 1-diphosphate → Orotidine 5-phosphate + Diphosphate in the cytosol. Orotidine-5-phosphate pyrophosphate phosphoribosyltransferase (EC 2.4.2.10), encoded by 1213725.3.1099_13.peg.
- H+ + Orotidine 5-phosphate → CO2 + UMP in the cytosol. Orotidine-5-Phosphate Decarboxylase (EC 4.1.1.23), encoded by 1213725.3.1098_14.peg.
- (S)-dihydroorotate + Menaquinone 8 → Menaquinol 8 + Orotate in the cytosol. dihydroorotic acid (menaquinone-8) (EC 1.3.5.2), encoded by 1213725.3.2504_12.peg.
- ATP + Uridine → ADP + H+ + UMP in the cytosol. Uridine Kinase (ATP:Uridine) (EC 2.7.1.213, 2.7.1.48), encoded by B461_RS15625.
- Cytidine + dCTP → CMP + dCDP + H+ in the cytosol. cytidine kinase (dCTP:Cytidine) (EC 2.7.1.48), encoded by B461_RS15625.
- Cytidine + dUTP → CMP + dUDP + H+ in the cytosol. cytidine kinase (dUTP:Cytidine) (EC 2.7.1.48), encoded by B461_RS15625.
- Cytidine + dATP → CMP + dADP + H+ in the cytosol. cytidine kinase (dATP:Cytidine) (EC 2.7.1.48), encoded by B461_RS15625.
- Cytidine + dGTP → CMP + dGDP + H+ in the cytosol. cytidine kinase (dGTP:Cytidine) (EC 2.7.1.48), encoded by B461_RS15625.
- Cytidine + dTTP → CMP + dTDP + H+ in the cytosol. cytidine kinase (dTTP:Cytidine) (EC 2.7.1.48), encoded by B461_RS15625.
- GTP + Uridine → GDP + H+ + UMP in the cytosol. uridine kinase (GTP:Uridine) (EC 2.7.1.48), encoded by B461_RS15625.
- ITP(3-) + Uridine → H+ + IDP(3-) + UMP in the cytosol. uridine kinase (ITP:Uridine) (EC 2.7.1.48), encoded by B461_RS15625.
- Uridine + UTP → H+ + UDP + UMP in the cytosol. uridine kinase (UTP:Uridine) (EC 2.7.1.48), encoded by B461_RS15625.
- dCTP + Uridine → dCDP + H+ + UMP in the cytosol. uridine kinase (dCTP:Uridine) (EC 2.7.1.48), encoded by B461_RS15625.
- dUTP + Uridine → dUDP + H+ + UMP in the cytosol. uridine kinase (dUTP:Uridine) (EC 2.7.1.48), encoded by B461_RS15625.
- dATP + Uridine → dADP + H+ + UMP in the cytosol. uridine kinase (dATP:Uridine) (EC 2.7.1.48), encoded by B461_RS15625.
- dGTP + Uridine → dGDP + H+ + UMP in the cytosol. uridine kinase (dGTP:Uridine) (EC 2.7.1.48), encoded by B461_RS15625.
- dTTP + Uridine → dTDP + H+ + UMP in the cytosol. uridine kinase (dTTP:Uridine) (EC 2.7.1.48), encoded by B461_RS15625.
- alpha-D-Ribose 5-phosphate + uracil ⇌ H2O + Pseudouridine 5-phosphate in the cytosol. yUMP synthetase (EC 4.2.1.70), encoded by (B461_RS06835 and B461_RS13970) or (B461_RS15050 and unknown gene and B461_RS16305 and unknown genes and B461_RS13600).

Genes: 1213725.3.1094_5.peg, 1213725.3.1096_4.peg, 1213725.3.1097_1.peg, 1213725.3.2049_19.peg, 1213725.3.2504_12.peg, 1213725.3.1095_6.peg, 1213725.3.1098_14.peg, 1213725.3.1099_13.peg, B461_RS15625, B461_RS06835, B461_RS13970, B461_RS15050, B461_RS16305, B461_RS13600